AGORA2 Campylobacter coli 317 04: NAD metabolism
Organism: Campylobacter coli 317 04
12 reactions and 11 genes.

1. NAD Kinase, EC 2.7.1.23
   ATP + NAD+ → ADP + H+ + NADP+  (cytosol)
   Genes: CCO71_RS03520

2. NAD kinase (dTTP), EC 2.7.1.23
   dTTP + NAD+ → dTDP + H+ + NADP+  (cytosol)
   Genes: CCO71_RS03520

3. nicotinamide-nucleotide adenylyltransferase, EC 2.7.7.1, 2.7.7.18
   ATP + H+ + NMN → NAD+ + Diphosphate  (cytosol)
   Genes: CCO71_RS05665

4. NMN phosphatase, EC 3.1.3.2
   ADP + H+ + NMN → ATP + N-Ribosylnicotinamide  (cytosol)
   Genes: CCO71_RS02650

5. Purine-Nucleoside Phosphorylase, EC 2.4.2.-, 2.4.2.1
   phosphate + N-Ribosylnicotinamide ⇌ H+ + Nicotinamide + alpha-D-Ribose 1-phosphate  (cytosol)
   Genes: WP_002825494.1

6. nicotinamidase, EC 3.5.1.19
   H2O + Nicotinamide → Nicotinate + Ammonium  (cytosol)
   Genes: CCO71_RS01525

7. NAPRTase, EC 2.4.2.11
   H+ + Nicotinate + 5-Phospho-alpha-D-ribose 1-diphosphate → Nicotinate D-ribonucleotide + Diphosphate  (cytosol)
   Genes: WP_002825727.1 or CCO71_RS05445 or FOC43_RS00735

8. Nicotinate-Nucleotide Adenylyltransferase, EC 2.7.7.1, 2.7.7.18
   ATP + H+ + Nicotinate D-ribonucleotide → Deamino-NAD+ + Diphosphate  (cytosol)
   Genes: 887300.3.1149_4.peg

9. NAD synthase (nh3), EC 6.3.1.5, 6.3.5.1
   ATP + Deamino-NAD+ + Ammonium → AMP + H+ + NAD+ + Diphosphate  (cytosol)
   Genes: 887300.3.1534.peg

10. NAD Synthase (Glutamine-Hydrolysing), EC 6.3.5.1
   ATP + Deamino-NAD+ + L-glutamine + H2O → AMP + L-glutamate + H+ + NAD+ + Diphosphate  (cytosol)
   Genes: purS

11. Nicotinate-nucleotide dimethylbenzimidazole phosphoribosyltransferase, EC 2.4.2.21
   5,6-Dimethylbenzimidazole + Nicotinate D-ribonucleotide → N1-(5-Phospho-alpha-D-ribosyl)-5,6-dimethylbenzimidazole + H+ + Nicotinate  (cytosol)

12. nucleotide phosphatase, EC 2.4.2.1
   H+ + Nicotinate + alpha-D-Ribose 1-phosphate ⇌ Nicotinate D-ribonucleoside + phosphate  (cytosol)
   Genes: WP_002825494.1

Genes: CCO71_RS03520, 887300.3.1534.peg, purS, WP_002825727.1, CCO71_RS05445, FOC43_RS00735, CCO71_RS05665, CCO71_RS02650, CCO71_RS01525, 887300.3.1149_4.peg, WP_002825494.1